One subsystem of 1261060.4 (emmamglass/Gardnerella_Pangenome), a genome-scale metabolic model of Gardnerella vaginalis JCP7672: 3 reactions and 5 genes.
The model file names no subsystems; reactions are grouped by the subsystem or pathway that their identifiers have in BiGG, VMH, KEGG or MetaCyc, so a group may be only a fragment of its pathway.
The model names genes by KEGG entries, such as bad:BAD_1085. These are probably homologs, not this organism's own genes.

1. Udp-N-Acetylmuramoyl-L-Alanyl-D-Glutamate:(L)-Meso-2,6-Diaminoheptanedioate Gamma-Ligase (Adp-Forming), EC 6.3.2.13
   meso-2,6-Diaminopimelate + ATP + UDP-N-acetylmuramoyl-L-alanyl-D-glutamate => UDP-N-acetylmuramoyl-L-alanyl-D-gamma-glutamyl-meso-2-6-diaminopimelate + ADP + Phosphate + H+  (cytosol)
   Genes: bad:BAD_1085 or sanw:G7063_06460

2. UDP-N-acetylmuramoyl-L-alanyl-D-glutamyl-meso-2,6-diaminopimeloyl-D-alanyl-D-alanine synthetase, EC 6.3.2.10, 6.3.2.15
   ATP + Ala-Ala + UDP-N-acetylmuramoyl-L-alanyl-D-gamma-glutamyl-meso-2-6-diaminopimelate <=> ADP + Phosphate + H+ + UDP-N-acetylmuramoyl-L-alanyl-D-glutamyl-6-carboxy-L-lysyl-D-alanyl- D-alanine  (cytosol)
   Genes: gvg:HMPREF0421_20470 or slac:SKTS_14590

3. N-Succinyl-LL-2,6-diaminoheptanedioate amidohydrolase, EC 3.5.1.18
   N-Succinyl-L-2,6-diaminopimelate + H2O <=> LL-2,6-Diaminopimelate + Succinate  (cytosol)
   Genes: sgo:SGO_0459

Subsystem: Lysine biosynthesis